One subsystem of Model Exported from COBRA Toolbox (emilpaulitz/PCM), a genome-scale metabolic model of an organism or community that the file does not name: 12 reactions and 7 genes.

- Adenosine 5-triphosphate + H+, proton + Glucose 1-phosphate + 0.208936 prot_G00300 + 0.227572 prot_G00551 => Diphosphate, Pyrophosphate + ADP-Glucose in the chloroplast. G1P adenylyltransferase (EC 2.7.7.27), encoded by ATKyr_1_1G14470 and ATKyr_1_2G22840.
- Adenosine 5-triphosphate + H+, proton + Glucose 1-phosphate + 0.208936 prot_G00300 + 0.225373 prot_G01225 => Diphosphate, Pyrophosphate + ADP-Glucose in the chloroplast. G1P adenylyltransferase (EC 2.7.7.27), encoded by ATKyr_1_1G14470 and ATKyr_1_5G26850.
- Adenosine 5-triphosphate + H+, proton + Glucose 1-phosphate + 0.227572 prot_G00551 + 0.220574 prot_G01567 => Diphosphate, Pyrophosphate + ADP-Glucose in the chloroplast. G1P adenylyltransferase (EC 2.7.7.27), encoded by ATKyr_1_2G22840 and ATKyr_1_5G47450.
- Adenosine 5-triphosphate + H+, proton + Glucose 1-phosphate + 0.225373 prot_G01225 + 0.220574 prot_G01567 => Diphosphate, Pyrophosphate + ADP-Glucose in the chloroplast. G1P adenylyltransferase (EC 2.7.7.27), encoded by ATKyr_1_5G26850 and ATKyr_1_5G47450.
- Adenosine 5-triphosphate + H+, proton + Glucose 1-phosphate + 0.208936 prot_G00300 + 0.268301 prot_P55230 => Diphosphate, Pyrophosphate + ADP-Glucose in the chloroplast. G1P adenylyltransferase (EC 2.7.7.27), encoded by ATKyr_1_1G14470 and At1g27680.
- Adenosine 5-triphosphate + H+, proton + Glucose 1-phosphate + 0.220574 prot_G01567 + 0.268301 prot_P55230 => Diphosphate, Pyrophosphate + ADP-Glucose in the chloroplast. G1P adenylyltransferase (EC 2.7.7.27), encoded by ATKyr_1_5G47450 and At1g27680.
- beta-D-glucose 6-phosphate + 0.0395638 prot_G01451 => Glucose 1-phosphate in the chloroplast. Phosphoglucomutase (EC 5.4.2.2), encoded by ATKyr_1_5G50740.
- Glucose 1-phosphate + 0.11664 prot_G01451 => beta-D-glucose 6-phosphate in the chloroplast. Phosphoglucomutase (reversible) (EC 5.4.2.2), encoded by ATKyr_1_5G50740.
- 2 H+, proton + Glucose 1-phosphate + 0.11664 prot_G01451 => D-Glucose 6-phosphate in the chloroplast. alpha-D-glucose 1,6-phosphomutase (EC 5.4.2.2), encoded by ATKyr_1_5G50740.
- D-Glucose 6-phosphate + 0.0395638 prot_G01451 => 2 H+, proton + Glucose 1-phosphate in the chloroplast. alpha-D-glucose 1,6-phosphomutase (reversible) (EC 5.4.2.2), encoded by ATKyr_1_5G50740.
- alpha-D-Glucose 6-phosphate + 0.00466817 prot_G01105 => D-Fructose 6-phosphate in the chloroplast. alpha-D-Glucose 6-phosphate ketol-isomerase (EC 5.3.1.9), encoded by ATKyr_1_4G31930.
- D-Fructose 6-phosphate + 0.0239154 prot_G01105 => alpha-D-Glucose 6-phosphate in the chloroplast. alpha-D-Glucose 6-phosphate ketol-isomerase (reversible) (EC 5.3.1.9), encoded by ATKyr_1_4G31930.

Subsystem: MetaCyc:starch biosynthesis